Tetrahydrobiopterin metabolism in Escherichia coli Jurua 20 10
Subsystem of AGORA2 Escherichia coli Jurua 20 10, a genome-scale metabolic model of Escherichia coli Jurua 20 10, version 2.01. It holds 3 reactions and 2 genes.

1. 6, 7-Dihydropteridine Reductase (DHPR), EC 1.5.1.34
   6,7-dihydrobiopterin + proton + Nicotinamide adenine dinucleotide - reduced => Nicotinamide adenine dinucleotide + 5,6,7,8-tetrahydrobiopterin  (cytosol)
   Genes: ECJURUA2010_RS03105
   MetaNetX MNXR97436

2. GTP Cyclohydrolase I (GTPCI), EC 3.5.4.16
   GTP + Water => 7,8-dihydroneopterin 3-triphosphate(4-) + Formate + proton  (cytosol)
   Genes: 1116000.3.2337_1.peg
   Rhea 17476; KEGG R00424; MetaNetX MNXR100453

3. NADPH:6, 7-Dihydropteridine Oxidoreductase Ec:1.5.1.34 (r0398)
   6,7-dihydrobiopterin + proton + Nicotinamide adenine dinucleotide phosphate - reduced => Nicotinamide adenine dinucleotide phosphate + 5,6,7,8-tetrahydrobiopterin  (cytosol)
   Genes: ECJURUA2010_RS03105
   MetaNetX MNXR105334

Genes: ECJURUA2010_RS03105, 1116000.3.2337_1.peg